One subsystem of Path2Models BMID000000142069, a genome-scale metabolic model of Mycobacterium indicus pranii MTCC 9506: 1 reaction and 1 gene.
The model assigns no subsystems; reactions are grouped by the KEGG pathway of their KEGG reaction, so a group may be only a fragment of its pathway. Arrows are two-way because the pipeline did not curate directions.

1. Linoleoyl-CoA,hydrogen-donor:oxygen oxidoreductase, EC 1.14.19.-, 1.14.19.3
   2 H2O + gamma-linolenate + an oxidized electron acceptor ⇌ AH2 + linoleate + dioxygen  (intracellular)
   Genes: MIP_06109

Subsystem: Linoleic acid metabolism